De Novo Triacylglycerol Biosynthesis TG(a-25:0/13:0/i-19:0) (SMP0038817, PW039721)

Organism: Homo sapiens
Category: Metabolite Pathway / Metabolic

Description:
A triglyceride (TG, triacylglycerol, TAG, or triacylglyceride) is an ester derived from glycerol and three fatty acids. Triglycerides are the main constituents of body fat in humans and other animals, as well as vegetable fat. They are also present in the blood to enable the bidirectional transference of adipose fat and blood glucose from the liver, and are a major component of human skin oils. (Wikipedia) De novo biosynthesis of triglycerides is also known as the phosphatidic acid pathway, and it is mainly associated with the liver and adipose tissue. All membrane-localized enzymes are coloured dark green in the image. First, dihydroxyacetone phosphate (or glycerone phosphate) from glycolysis is used by the cytosolic enzyme glycerol-3-phosphate dehydrogenase [NAD(+)] to synthesize sn-glycerol 3-phosphate. Second, the mitochondrial outer membrane enzyme glycerol-3-phosphate acyltransferase esterifies an acyl-group to the sn-1 position of sn-glycerol 3-phosphate to form 1-acyl-sn-glycerol 3-phosphate (lysophosphatidic acid or LPA). The next three steps are localized to the endoplasmic reticulum membrane. The enzyme 1-acyl-sn-glycerol-3-phosphate acyltransferase converts LPA into phosphatidic acid (1,2-diacyl-sn-glycerol 3-phosphate) by esterifying an acyl-group to the sn-2 position of the glycerol backbone. Next, magnesium-dependent phosphatidate phosphatase catalyzes the conversion of phosphatidic acid into diacylglycerol. Last, the enzyme diacylglycerol O-acyltransferase synthesizes triacylglycerol from diacylglycerol and a fatty acyl-CoA.

Reactions:
1. NADH + Dihydroxyacetone phosphate + Hydrogen Ion => NAD + Glycerol 3-phosphate; catalysed by Glycerol-3-phosphate dehydrogenase [NAD(+)], cytoplasmic (GPD1)
2. Anteisopentacosanoyl-CoA + Glycerol 3-phosphate => Coenzyme A + LPA(a-25:0/0:0); catalysed by Glycerol-3-phosphate acyltransferase 1, mitochondrial (GPAM)
3. LPA(a-25:0/0:0) + Tridecanoyl-CoA => Coenzyme A + PA(a-25:0/13:0); catalysed by 1-acyl-sn-glycerol-3-phosphate acyltransferase alpha (AGPAT1)
4. PA(a-25:0/13:0) + Water => DG(a-25:0/13:0/0:0) + Phosphate; catalysed by Phosphatidate phosphatase LPIN1 (LPIN1)
5. Isononadecanoyl-CoA + DG(a-25:0/13:0/0:0) => Coenzyme A + TG(a-25:0/13:0/i-19:0); catalysed by Diacylglycerol O-acyltransferase 1 (DGAT1)

Linked pathways:
Glycolysis via Dihydroxyacetone phosphate

Proteins:
Glycerol-3-phosphate acyltransferase 1, mitochondrial (GPAM, Q9HCL2); Glycerol-3-phosphate dehydrogenase [NAD(+)], cytoplasmic (GPD1, P21695); 1-acyl-sn-glycerol-3-phosphate acyltransferase alpha (AGPAT1, Q99943); Diacylglycerol O-acyltransferase 1 (DGAT1, O75907); Phosphatidate phosphatase LPIN1 (LPIN1, Q14693)

Metabolites:
Anteisopentacosanoyl-CoA; Coenzyme A; DG(a-25:0/13:0/0:0); Dihydroxyacetone phosphate; Glycerol 3-phosphate; Hydrogen Ion; Isononadecanoyl-CoA; LPA(a-25:0/0:0); NAD; NADH; PA(a-25:0/13:0); Phosphate; TG(a-25:0/13:0/i-19:0); Tridecanoyl-CoA; Water

References:
PMID 18238778, PMID 21873652, PMID 16214399, PMID 8944226, PMID 24549054, PMID 7772607, PMID 14702039, PMID 17974005